One subsystem of 585528.15 (emmamglass/bacterialvaginosis_interactions), a genome-scale metabolic model of Gardnerella vaginalis ATCC 14018 = JCM 11026: 33 reactions and 6 genes.
The model file names no subsystems; reactions are grouped by the subsystem or pathway that their identifiers have in BiGG, VMH, KEGG or MetaCyc, so a group may be only a fragment of its pathway.
Gene identifiers with a prefix, such as gvh:HMPREF9231_0834, appear to be sequence matches in KEGG and can belong to other species.

1. Acyl-Coenzyme A Ligase, EC 6.2.1.3
   Palmitate + ATP + CoA => Palmitoyl-CoA + PPi + AMP + H+  (cytosol)
   Genes: gvh:HMPREF9231_0834 or gvg:HMPREF0421_20952 or gvg:HMPREF0421_20805

2. (3R)-3-Hydroxypalmitoyl-[acyl-carrier-protein]:NADP+ oxidoreductase, EC 1.1.1.100, 2.3.1.85, 2.3.1.86
   R-3-hydroxypalmitoyl-acyl-carrierprotein- + NADP + 2 H+ <=> 3-oxohexadecanoyl-acp + NADPH  (cytosol)
   Genes: gvh:HMPREF9231_0565 or gvg:HMPREF0421_21228

3. 3-oxoacyl-[acyl-carrier-protein] synthase, EC 2.3.1.179, 2.3.1.180, 2.3.1.41
   Myristoyl-ACP + Malonyl-acyl-carrierprotein- <=> CO2 + 3-oxohexadecanoyl-acp + ACP  (cytosol)
   Genes: gvg:HMPREF0421_21228

4. Acetoacetyl-[Acyl-Carrier Protein] Synthase, EC 2.3.1.179, 2.3.1.180, 2.3.1.41
   Acetyl-ACP + Malonyl-acyl-carrierprotein- <=> CO2 + Acetoacetyl-ACP + ACP  (cytosol)
   Genes: gvg:HMPREF0421_21228

5. (3R)-3-Hydroxybutanoyl-[acyl-carrier protein]:NADP+ oxidoreductase, EC 1.1.1.100, 2.3.1.85, 2.3.1.86
   (R)-3-Hydroxybutanoyl-[acyl-carrier protein] + NADP <=> Acetoacetyl-ACP + NADPH  (cytosol)
   Genes: gvh:HMPREF9231_0565 or gvg:HMPREF0421_21228

6. 3-Oxoacyl-[Acyl-Carrier-Protein] Synthase Homolog, EC 2.3.1.-, 2.3.1.179, 2.3.1.41
   hexadecanoyl-acp + H+ + Malonyl-acyl-carrierprotein- <=> 3-Oxostearoyl-[acp] + CO2 + ACP  (cytosol)
   Genes: gvg:HMPREF0421_21228

7. Beta-Ketoacyl-Acp Synthetase, EC 2.3.1.179, 2.3.1.180, 2.3.1.41
   Dodecanoyl-ACP + Malonyl-acyl-carrierprotein- <=> CO2 + 3-oxotetradecanoyl-acp + ACP  (cytosol)
   Genes: gvg:HMPREF0421_21228

8. 3-Oxo-Meristoyl-[Acyl-Carrier Protein] Reductase, EC 1.1.1.100, 2.3.1.85, 2.3.1.86
   HMA + NADP <=> 3-oxotetradecanoyl-acp + NADPH  (cytosol)
   Genes: gvh:HMPREF9231_0565 or gvg:HMPREF0421_21228

9. 3-oxo-dodecanoyl-[acyl-carrier protein] synthase, EC 2.3.1.179, 2.3.1.180, 2.3.1.41
   Decanoyl-ACP + Malonyl-acyl-carrierprotein- <=> CO2 + 3-oxododecanoyl-acp + ACP  (cytosol)
   Genes: gvg:HMPREF0421_21228

10. 3-Oxo-Dodecanoyl-[Acyl-Carrier Protein] Reductase, EC 1.1.1.100, 2.3.1.85, 2.3.1.86
   D-3-Hydroxydodecanoyl-[acp] + NADP <=> 3-oxododecanoyl-acp + NADPH  (cytosol)
   Genes: gvh:HMPREF9231_0565 or gvg:HMPREF0421_21228

11. FabD, EC 2.3.1.39, 2.3.1.85, 2.3.1.86
   H+ + Malonyl-CoA + ACP <=> CoA + Malonyl-acyl-carrierprotein-  (cytosol)
   Genes: gvg:HMPREF0421_21228

12. 3-oxo-decanoyl-[acyl-carrier protein] synthase, EC 2.3.1.179, 2.3.1.180, 2.3.1.41
   Octanoyl-ACP + Malonyl-acyl-carrierprotein- <=> CO2 + 3-oxodecanoyl-acp + ACP  (cytosol)
   Genes: gvg:HMPREF0421_21228

13. (3R)-3-Hydroxydecanoyl-[acyl-carrier-protein]:NADP+ oxidoreductase, EC 1.1.1.100, 2.3.1.85, 2.3.1.86
   (R)-3-Hydroxydecanoyl-[acyl-carrier protein] + NADP <=> 3-oxodecanoyl-acp + NADPH + H+  (cytosol)
   Genes: gvh:HMPREF9231_0565 or gvg:HMPREF0421_21228

14. 3-oxoacyl-[acyl-carrier-protein] synthase III, beta-ketoacyl-ACP synthase III / 3-ketoacyl-acyl carrier protein synthase III (KAS III), EC 2.3.1.179, 2.3.1.180, 2.3.1.38
   Acetyl-CoA + ACP <=> CoA + Acetyl-ACP  (cytosol)
   Genes: gvg:HMPREF0421_21228

15. 3-oxo-hexanoyl-[acyl-carrier protein] synthase, EC 2.3.1.179, 2.3.1.180, 2.3.1.41
   Butyryl-ACP + Malonyl-acyl-carrierprotein- <=> CO2 + 3-Oxohexanoyl-[acp] + ACP  (cytosol)
   Genes: gvg:HMPREF0421_21228

16. 3-Hydroxyhexanoyl-[Acyl-Carrier Protein] Reductase, EC 1.1.1.100, 2.3.1.85, 2.3.1.86
   D-3-Hydroxyhexanoyl-[acp] + NADP <=> 3-Oxohexanoyl-[acp] + NADPH  (cytosol)
   Genes: gvh:HMPREF9231_0565 or gvg:HMPREF0421_21228

17. 3-oxo-octanoyl-[acyl-carrier protein] synthase, EC 2.3.1.179, 2.3.1.180, 2.3.1.41
   H+ + Hexanoyl-ACP + Malonyl-acyl-carrierprotein- <=> CO2 + 3-oxooctanoyl-acp + ACP  (cytosol)
   Genes: gvg:HMPREF0421_21228

18. (3R)-3-Hydroxyoctanoyl-[acyl-carrier-protein]:NADP+ oxidoreductase, EC 1.1.1.100, 2.3.1.85, 2.3.1.86
   (R)-3-Hydroxyoctanoyl-[acyl-carrier protein] + NADP <=> 3-oxooctanoyl-acp + NADPH + H+  (cytosol)
   Genes: gvh:HMPREF9231_0565 or gvg:HMPREF0421_21228

19. ACCOACr, EC 6.4.1.2
   ATP + Acetyl-CoA + H2CO3 => Malonyl-CoA + ADP + Phosphate + H+  (cytosol)
   Genes: gvg:HMPREF0421_21230

20. Trans Dodec-2-Enoyl-[Acp] Reductase, EC 1.3.1.9, 2.3.1.86
   Dodecanoyl-ACP + NAD <=> (2E)-Dodecenoyl-[acp] + NADH + 2 H+  (cytosol)
   Genes: gvg:HMPREF0421_21228

21. Fatty-Acid Synthase, EC 2.3.1.85, 2.3.1.86, 4.2.1.58
   D-3-Hydroxydodecanoyl-[acp] <=> H2O + (2E)-Dodecenoyl-[acp]  (cytosol)
   Genes: gvg:HMPREF0421_21228

22. 2enoyl-acp reductase (c10:0), EC 1.3.1.9, 2.3.1.86
   Decanoyl-ACP + NAD <=> (2E)-Decenoyl-[acp] + NADH + 2 H+  (cytosol)
   Genes: gvg:HMPREF0421_21228

23. Fatty-Acid Synthase, EC 2.3.1.85, 2.3.1.86, 4.2.1.58
   (R)-3-Hydroxydecanoyl-[acyl-carrier protein] <=> H2O + H+ + (2E)-Decenoyl-[acp]  (cytosol)
   Genes: gvg:HMPREF0421_21228

24. Fatty-Acid Synthase, EC 2.3.1.85, 2.3.1.86, 4.2.1.58
   (R)-3-Hydroxyoctanoyl-[acyl-carrier protein] <=> (2E)-Octenoyl-[acp] + H2O  (cytosol)
   Genes: gvg:HMPREF0421_21228

25. Trans Oct-2-Enoyl-[Acp] Reductase, EC 1.3.1.9, 2.3.1.86
   Octanoyl-ACP + NAD <=> NADH + H+ + (2E)-Octenoyl-[acp]  (cytosol)
   Genes: gvg:HMPREF0421_21228

26. Fatty-Acid Synthase, EC 2.3.1.85, 2.3.1.86, 4.2.1.59
   HMA <=> (2E)-Tetradecenoyl-[acp] + H2O  (cytosol)
   Genes: gvg:HMPREF0421_21228

27. C-acyltransferase(decarboxylating, oxoacyl- and enoyl-reducing), EC 1.3.1.9, 2.3.1.86
   NAD + Myristoyl-ACP <=> NADH + 2 H+ + (2E)-Tetradecenoyl-[acp]  (cytosol)
   Genes: gvg:HMPREF0421_21228

28. 2enoyl-acp reductase (c16:0), EC 1.3.1.9, 2.3.1.86
   NAD + hexadecanoyl-acp <=> (2E)-Hexadecenoyl-[acp] + NADH + H+  (cytosol)
   Genes: gvg:HMPREF0421_21228

29. Fatty-Acid Synthase, EC 2.3.1.85, 2.3.1.86, 4.2.1.61
   2 H+ + R-3-hydroxypalmitoyl-acyl-carrierprotein- <=> H2O + (2E)-Hexadecenoyl-[acp]  (cytosol)
   Genes: gvg:HMPREF0421_21228

30. Trans Hex-2-Enoyl-[Acp]-Reductase, EC 1.3.1.9, 2.3.1.86
   Hexanoyl-ACP + NAD <=> (2E)-Hexenoyl-[acp] + NADH + H+  (cytosol)
   Genes: gvg:HMPREF0421_21228

31. Fatty-Acid Synthase, EC 2.3.1.85, 2.3.1.86, 4.2.1.58
   D-3-Hydroxyhexanoyl-[acp] <=> H2O + (2E)-Hexenoyl-[acp]  (cytosol)
   Genes: gvg:HMPREF0421_21228

32. 2enoyl-acp reductase (c4:0), EC 1.3.1.9, 2.3.1.86
   Butyryl-ACP + NAD <=> But-2-enoyl-[acyl-carrier protein] + NADH + 2 H+  (cytosol)
   Genes: gvg:HMPREF0421_21228

33. Crotonoyl-[Acyl-Carrier-Protein] Hydratase, EC 4.2.1.58
   (R)-3-Hydroxybutanoyl-[acyl-carrier protein] <=> H2O + But-2-enoyl-[acyl-carrier protein]  (cytosol)
   Genes: gvg:HMPREF0421_21228

Genes: gvh:HMPREF9231_0834, gvg:HMPREF0421_20952, gvg:HMPREF0421_20805, gvh:HMPREF9231_0565, gvg:HMPREF0421_21228, gvg:HMPREF0421_21230

Subsystem: Fatty acid biosynthesis